Histidine metabolism in an organism or community that the file does not name
Subsystem of modelseedpy_model_04 (C-CoMP-STC/GEM-mit1002), a genome-scale metabolic model of an organism or community that the file does not name. It holds 18 reactions and 14 genes.
The model file names no subsystems; reactions are grouped by the subsystem or pathway that their identifiers have in BiGG, VMH, KEGG or MetaCyc, so a group may be only a fragment of its pathway.

reaction | equation | compartment | EC | gene rule | PMID
rxn02320_c0: 5-Amino-2-oxopentanoate:2-oxoglutarate aminotransferase | 2-Oxoglutarate + L-histidinol-phosphate ⇌ L-Glutamate + imidazole acetol-phosphate | cytosol | 2.6.1.9 | 2548 | -
rxn01639_c0: N-Formimino-L-glutamate formiminohydrolase | L-Glutamate + Formamide → H2O + N-Formimino-L-glutamate | cytosol | 3.5.3.8 | 878 | -
rxn01641_c0: 5-Formiminotetrahydrofolate:L-glutamate N-formiminotransferase | L-Glutamate + 5-Formiminotetrahydrofolate ⇌ Tetrahydrofolate + N-Formimino-L-glutamate | cytosol | 2.1.2.5 | - | -
rxn01640_c0: N-Formimino-L-glutamate iminohydrolase | H2O + N-Formimino-L-glutamate ⇌ NH3 + N-Formyl-L-glutamate | cytosol | 3.5.3.13 | - | -
rxn00375_c0: N-Formyl-L-glutamate amidohydrolase | H2O + N-Formyl-L-glutamate ⇌ L-Glutamate + Formate | cytosol | 3.5.1.68 | - | -
rxn00789_c0: 1-(5-phospho-D-ribosyl)-ATP:diphosphate phospho-alpha-D-ribosyl-transferase | ATP + PRPP → PPi + H+ + Phosphoribosyl-ATP | cytosol | 2.4.2.17 | 2546 | -
rxn02834_c0: Phosphoribosyl-ATP pyrophosphohydrolase | H2O + Phosphoribosyl-ATP → PPi + 2 H+ + Phosphoribosyl-AMP | cytosol | 3.6.1.31 | 2553 | -
rxn02835_c0: 1-(5-phospho-D-ribosyl)-AMP 1,6-hydrolase | H2O + Phosphoribosyl-AMP ⇌ phosphoribosylformiminoaicar-phosphate | cytosol | 3.5.4.19 | 2553 | -
rxn03175_c0: N-(5'-Phospho-D-ribosylformimino)-5-amino-1- (5''-phospho-D-ribosyl)-4-imidazolecarboxamide ketol-isomerase | H+ + phosphoribosylformiminoaicar-phosphate ⇌ phosphoribulosylformimino-AICAR-phosphate | cytosol | 5.3.1.16 | 2551 | -
rxn03135_c0: Imidazole-glycerol-3-phosphate synthase | L-Glutamine + phosphoribulosylformimino-AICAR-phosphate → L-Glutamate + 2 H+ + D-erythro-imidazol-glycerol-phosphate + AICAR | cytosol | 2.4.2.-, 4.1.3.-, 4.3.2.10 | 2550 or 2552 | -
rxn02473_c0: D-erythro-1-(Imidazol-4-yl)glycerol 3-phosphate hydro-lyase | D-erythro-imidazol-glycerol-phosphate → H2O + imidazole acetol-phosphate | cytosol | 4.2.1.19 | 2549 | -
rxn02160_c0: L-Histidinol-phosphate phosphohydrolase | H2O + L-histidinol-phosphate → Phosphate + L-Histidinol | cytosol | 3.1.3.15 | 2549 | -
rxn02159_c0: L-Histidinol:NAD+ oxidoreductase | NAD + L-Histidinol ⇌ NADH + H+ + L-Histidinal | cytosol | 1.1.1.23 | 2547 | -
rxn00863_c0: L-Histidinal:NAD+ oxidoreductase | H2O + NAD + L-Histidinal → NADH + 2 H+ + L-Histidine | cytosol | 1.1.1.23 | 2547 | -
rxn00867_c0: L-histidine ammonia-lyase (urocanate-forming) | L-Histidine → NH3 + Urocanate | cytosol | 4.3.1.3 | 882 | -
rxn02085_c0: 4,5-Dihydro-4-oxo-5-imidazolepropanoate hydro-lyase | H+ + 4-Imidazolone-5-propanoate ⇌ H2O + Urocanate | cytosol | 4.2.1.49 | 881 | -
rxn01642_c0: 4-imidazolone-5-propanoate amidohydrolase | H2O + H+ + 4-Imidazolone-5-propanoate → N-Formimino-L-glutamate | cytosol | 3.5.2.7 | 879 | -
rxn02853_c0: Imidazole acetaldehyde:NAD+ oxidoreductase | H2O + NAD + Imidazole acetaldehyde → NADH + 2 H+ + 4-Imidazoleacetate | cytosol | 1.2.1.3 | 3212 or 517 | -

Genes: 2548, 882, 2546, 2549, 2547, 2553, 2551, 879, 2550, 2552, 3212, 517, 878, 881